A KEGG organism pathway
Organism: Burkholderia mallei 2002734299 (Prokaryotes > Bacteria > Betaproteobacteria > Burkholderia)
Projected from a reference pathway through KEGG orthologs, so not all of it need apply to this organism.

## Reaction sequence 1
Step 1: UDP => dUDP. dUDP + Thioredoxin disulfide + H2O <=> Thioredoxin + UDP (R02018, EC 1.17.4.1). Catalysed by ribonucleoside-diphosphate reductase alpha chain: BM45_4512, BM45_2672; ribonucleoside-diphosphate reductase beta chain: BM45_2671.
Step 2: dUDP <=> dUTP. ATP + dUDP <=> ADP + dUTP (R02331, EC 2.7.4.6). Catalysed by nucleoside-diphosphate kinase: BM45_1551.
Step 3: dUTP => dUMP. dUTP + H2O <=> dUMP + Diphosphate (R02100, EC 3.6.1.23). Catalysed by dUTP diphosphatase: dut (BM45_2431).
Step 4: dUMP => dTMP. dUMP + 5,10-Methylenetetrahydrofolate <=> Dihydrofolate + dTMP (R02101, EC 2.1.1.45). Catalysed by thymidylate synthase: thyA (BM45_2307).
Step 5: dTMP => dTDP. ATP + dTMP <=> ADP + dTDP (R02094, EC 2.7.4.9). Catalysed by dTMP kinase: tmk (BM45_1478).
Step 6: dTDP <=> dTTP. ATP + dTDP <=> ADP + dTTP (R02093, EC 2.7.4.6). Catalysed by nucleoside-diphosphate kinase: BM45_1551.

## Reaction sequence 2
Step 1: UMP <=> UDP. ATP + UMP <=> ADP + UDP (R00158, EC 2.7.4.22). Catalysed by uridylate kinase: pyrH (BM45_1362).
Step 2: UDP <=> UTP. ATP + UDP <=> ADP + UTP (R00156, EC 2.7.4.6). Catalysed by nucleoside-diphosphate kinase: BM45_1551.
Step 3: UTP => CTP. ATP + UTP + Ammonia <=> ADP + Orthophosphate + CTP (R00571, EC 6.3.4.2). Catalysed by CTP synthase: pyrG (BM45_1241). Alternatively: ATP + UTP + L-Glutamine + H2O <=> ADP + Orthophosphate + CTP + L-Glutamate (R00573, EC 6.3.4.2). Catalysed by CTP synthase: pyrG.
Step 4: CTP <=> CDP. ATP + CDP <=> ADP + CTP (R00570, EC 2.7.4.6). Catalysed by nucleoside-diphosphate kinase: BM45_1551.

## Reaction sequence 3
Step 1: ADP => dADP. dADP + Thioredoxin disulfide + H2O <=> Thioredoxin + ADP (R02017, EC 1.17.4.1). Catalysed by ribonucleoside-diphosphate reductase alpha chain: BM45_4512, BM45_2672; ribonucleoside-diphosphate reductase beta chain: BM45_2671.
Step 2: dADP => dATP. ATP + dADP <=> ADP + dATP (R01137, EC 2.7.4.6). Catalysed by nucleoside-diphosphate kinase: BM45_1551.
Step 3: New starting compound: GDP => dGDP. dGDP + Thioredoxin disulfide + H2O <=> GDP + Thioredoxin (R02019, EC 1.17.4.1). Catalysed by ribonucleoside-diphosphate reductase alpha chain: BM45_4512, BM45_2672; ribonucleoside-diphosphate reductase beta chain: BM45_2671.
Step 4: dGDP => dGTP. ATP + dGDP <=> ADP + dGTP (R01857, EC 2.7.4.6). Catalysed by nucleoside-diphosphate kinase: BM45_1551.
Step 5: New starting compound: CDP => dCDP. dCDP + Thioredoxin disulfide + H2O <=> Thioredoxin + CDP (R02024, EC 1.17.4.1). Catalysed by ribonucleoside-diphosphate reductase alpha chain: BM45_4512, BM45_2672; ribonucleoside-diphosphate reductase beta chain: BM45_2671.
Step 6: dCDP <=> dCTP. ATP + dCDP <=> ADP + dCTP (R02326, EC 2.7.4.6). Catalysed by nucleoside-diphosphate kinase: BM45_1551.
Step 7: New starting compound: UDP => dUDP. Reaction R02018 (BM45_4512, BM45_2672, BM45_2671), as in step 1 of reaction sequence 1.
Step 8: dUDP <=> dUTP. Reaction R02331 (BM45_1551), as in step 2 of reaction sequence 1.

## Reaction sequence 4
Step 1: L-Glutamine => Carbamoyl phosphate. 2 ATP + L-Glutamine + HCO3- + H2O <=> 2 ADP + Orthophosphate + L-Glutamate + Carbamoyl phosphate (R00575, EC 6.3.5.5). Catalysed by carbamoyl-phosphate synthase large subunit: carB (BM45_2031); carbamoyl-phosphate synthase small subunit: carA (BM45_2033).
Step 2: Carbamoyl phosphate => N-Carbamoyl-L-aspartate. Carbamoyl phosphate + L-Aspartate <=> Orthophosphate + N-Carbamoyl-L-aspartate (R01397, EC 2.1.3.2). Catalysed by aspartate carbamoyltransferase catalytic subunit: pyrB (BM45_908).
Step 3: N-Carbamoyl-L-aspartate <=> (S)-Dihydroorotate. (S)-Dihydroorotate + H2O <=> N-Carbamoyl-L-aspartate (R01993, EC 3.5.2.3). Catalysed by dihydroorotase: pyrC (BM45_909), pyrC (BM45_2588).
Step 4: (S)-Dihydroorotate <=> Orotate. (S)-Dihydroorotate + Quinone <=> Orotate + Hydroquinone (R01868, EC 1.3.5.2). Catalysed by dihydroorotate dehydrogenase: pyrD (BM45_1861).
Step 5: Orotate + 5-Phospho-alpha-D-ribose 1-diphosphate <=> Orotidine 5'-phosphate. Orotidine 5'-phosphate + Diphosphate <=> Orotate + 5-Phospho-alpha-D-ribose 1-diphosphate (R01870, EC 2.4.2.10). Catalysed by orotate phosphoribosyltransferase: pyrE (BM45_190).
Step 6: Orotidine 5'-phosphate => UMP. Orotidine 5'-phosphate <=> UMP + CO2 (R00965, EC 4.1.1.23). Catalysed by orotidine-5'-phosphate decarboxylase: pyrF (BM45_2642).

## Further reactions
  3-Ureidopropionate => beta-Alanine. 3-Ureidopropionate + H2O <=> beta-Alanine + CO2 + Ammonia (R00905, EC 3.5.1.6). Catalysed by beta-ureidopropionase / N-carbamoyl-L-amino-acid hydrolase: BM45_716.
  (R)-3-Ureidoisobutyrate => (R)-3-Amino-2-methylpropanoate. (R)-3-Ureidoisobutyrate + H2O <=> (R)-3-Amino-2-methylpropanoate + CO2 + Ammonia (R04666, EC 3.5.1.6). Catalysed by beta-ureidopropionase / N-carbamoyl-L-amino-acid hydrolase: BM45_716.
  3-Oxopropanoate => 3-Hydroxypropanoate. 3-Hydroxypropanoate + NADP+ <=> 3-Oxopropanoate + NADPH + H+ (R09289, EC 1.1.1.-). Catalysed by 3-hydroxypropanoate dehydrogenase: BM45_3266; 3-hydroxy acid dehydrogenase / malonic semialdehyde reductase: BM45_836.
  Uracil => UMP. UMP + Diphosphate <=> Uracil + 5-Phospho-alpha-D-ribose 1-diphosphate (R00966, EC 2.4.2.9). Catalysed by uracil phosphoribosyltransferase: upp (BM45_2214); pyrimidine operon attenuation protein / uracil phosphoribosyltransferase: BM45_907.
  UMP => Uridine. UMP + H2O <=> Uridine + Orthophosphate (R00963, EC 3.1.3.5). Catalysed by 5'/3'-nucleotidase: surE (BM45_1543).
  dUMP => dUDP. ATP + dUMP <=> ADP + dUDP (R02098, EC 2.7.4.9). Catalysed by dTMP kinase: tmk.
  dUMP => Deoxyuridine. dUMP + H2O <=> Deoxyuridine + Orthophosphate (R02102, EC 3.1.3.5). Catalysed by 5'/3'-nucleotidase: surE.
  dTMP => Thymidine. dTMP + H2O <=> Thymidine + Orthophosphate (R01569, EC 3.1.3.5). Catalysed by 5'/3'-nucleotidase: surE.
  dTTP => dTMP. dTTP + H2O <=> dTMP + Diphosphate (R11323, EC 3.6.1.-). Catalysed by nucleoside triphosphate pyrophosphatase: maf (BM45_2221).
  UTP => UMP. UTP + H2O <=> UMP + Diphosphate (R00662, EC 3.6.1.-). Catalysed by nucleoside triphosphate pyrophosphatase: maf.
  UTP => dUTP. UTP + Formate <=> dUTP + CO2 + H2O (R11635, EC 1.1.98.6). Catalysed by ribonucleoside-triphosphate reductase (formate): nrdD (BM45_1052).
  CTP => CMP. CTP + H2O <=> CMP + Diphosphate (R00515, EC 3.6.1.-). Catalysed by nucleoside triphosphate pyrophosphatase: maf.
  Cytosine => Uracil. Cytosine + H2O <=> Uracil + Ammonia (R00974, EC 3.5.4.1). Catalysed by cytosine/creatinine deaminase: BM45_4920.
  CMP => Cytidine. CMP + H2O <=> Cytidine + Orthophosphate (R00511, EC 3.1.3.5). Catalysed by 5'/3'-nucleotidase: surE.
  CMP <=> CDP. ATP + CMP <=> ADP + CDP (R00512, EC 2.7.4.25). Catalysed by CMP/dCMP kinase: cmk (BM45_2359).
  dCMP => Deoxycytidine. dCMP + H2O <=> Deoxycytidine + Orthophosphate (R01664, EC 3.1.3.5). Catalysed by 5'/3'-nucleotidase: surE.
  dCMP <=> dCDP. ATP + dCMP <=> ADP + dCDP (R01665, EC 2.7.4.25). Catalysed by CMP/dCMP kinase: cmk.
  2'-Deoxy-5-hydroxymethylcytidine-5'-diphosphate => 2'-Deoxy-5-hydroxymethylcytidine-5'-triphosphate. 2'-Deoxy-5-hydroxymethylcytidine-5'-diphosphate + ATP <=> 2'-Deoxy-5-hydroxymethylcytidine-5'-triphosphate + ADP (R00139, EC 2.7.4.6). Catalysed by nucleoside-diphosphate kinase: BM45_1551.
  dCTP => dUTP. dCTP + H2O <=> dUTP + Ammonia (R02325, EC 3.5.4.13). Catalysed by dCTP deaminase: dcd (BM45_1124).
  CTP => dCTP. CTP + Formate <=> dCTP + CO2 + H2O (R11636, EC 1.1.98.6). Catalysed by ribonucleoside-triphosphate reductase (formate): nrdD.
  5-Methylcytosine => Thymine. 5-Methylcytosine + H2O <=> Thymine + Ammonia (R01411, EC 3.5.4.1). Catalysed by cytosine/creatinine deaminase: BM45_4920.
  2',3'-Cyclic UMP => 3'-UMP. 2',3'-Cyclic UMP + H2O <=> 3'-UMP (R03538, EC 3.1.4.16). Catalysed by 2',3'-cyclic-nucleotide 2'-phosphodiesterase / 3'-nucleotidase: BM45_2742.
  3'-UMP => Uridine. 3'-UMP + H2O <=> Uridine + Orthophosphate (R01877, EC 3.1.3.6). Catalysed by 2',3'-cyclic-nucleotide 2'-phosphodiesterase / 3'-nucleotidase: BM45_2742; 5'/3'-nucleotidase: surE.
  2',3'-Cyclic CMP => 3'-CMP. 2',3'-Cyclic CMP + H2O <=> 3'-CMP (R03929, EC 3.1.4.16). Catalysed by 2',3'-cyclic-nucleotide 2'-phosphodiesterase / 3'-nucleotidase: BM45_2742.
  3'-CMP => Cytidine. 3'-CMP + H2O <=> Cytidine + Orthophosphate (R02370, EC 3.1.3.6). Catalysed by 2',3'-cyclic-nucleotide 2'-phosphodiesterase / 3'-nucleotidase: BM45_2742; 5'/3'-nucleotidase: surE.

## Compounds on the reference map, across all species
UDP; DNA; RNA; CMP; CTP; L-Glutamine; UTP; Urea; beta-Alanine; UMP; Uracil; CDP; 5-Phospho-alpha-D-ribose 1-diphosphate; Carbamoyl phosphate; Thymine; Thymidine; 3-Oxopropanoate; dCMP; Orotate; Uridine; (S)-Dihydroorotate; dTDP; dTMP; dUMP; Cytosine; Malonate; 5,6-Dihydrouracil; N-Carbamoyl-L-aspartate; dCTP; dTTP; dUTP; Cytidine; Deoxyuridine; 2-Deoxy-D-ribose 1-phosphate; dCDP; Barbiturate; Deoxycytidine; 3',5'-Cyclic CMP; 3-Hydroxypropanoate; Orotidine 5'-phosphate; Pseudouridine 5'-phosphate; (R)-3-Amino-2-methylpropanoate; dUDP; 3'-UMP; Carbamate; Pseudouridine; Methylmalonate; 2',3'-Cyclic CMP; 2',3'-Cyclic UMP; 5-Methylcytosine; 3-Ureidopropionate; 5-Hydroxymethyldeoxycytidylate; 5-Methylbarbiturate; 3'-CMP; P1,P4-Bis(5'-uridyl) tetraphosphate; 2'-Deoxy-5-hydroxymethylcytidine-5'-diphosphate; 2'-Deoxy-5-hydroxymethylcytidine-5'-triphosphate; 3-Oxo-3-ureidopropanoate; (Z)-3-Ureidoacrylate peracid; (Z)-3-Peroxyaminoacrylate; Aminoacrylate; Ureidoacrylate; 3-Oxo-3-ureidoisobutyrate; (R)-5,6-Dihydrothymine; (R)-3-Ureidoisobutyrate; 3',5'-Cyclic UMP

The pathway described above: Pyrimidine metabolism - Burkholderia mallei 2002734299
KEGG pathway bmab00240
Class: Metabolism > Nucleotide metabolism

## Modules complete in this genome
  Pyrimidine ribonucleotide biosynthesis, UMP => UDP/UTP,CDP/CTP (M00052)
  Deoxyribonucleotide biosynthesis, ADP/GDP/CDP/UDP => dATP/dGTP/dCTP/dUTP (M00053)
  Pyrimidine deoxyribonucleotide biosynthesis, UDP => dTTP (M00938)

## Related pathways
  Pentose phosphate pathway; Arginine biosynthesis; Alanine, aspartate and glutamate metabolism; Valine, leucine and isoleucine degradation; beta-Alanine metabolism
